Secondary bile acid biosynthesis - Bifidobacterium dentium JCM 1195 = DSM 20436
KEGG pathway bdn00121
Organism: Bifidobacterium dentium JCM 1195 = DSM 20436 (Prokaryotes > Bacteria > Actinomycetota > Bifidobacterium)
The steps and any description are KEGG's general ones. This genome's genes are matched to them by orthology.
Class: Metabolism > Lipid metabolism

## Genes
- BBDE_1060: choloylglycine hydrolase [K01442; EC 3.5.1.24]
